Exchange and demand reactions in an organism or community that the file does not name
Subsystem of bin33_IDBA_re-assembly_contigs.fa_assembly.RAST.mdl (vicru93/Community-scale-metabolic-modelling-in-AD), a genome-scale metabolic model of an organism or community that the file does not name. It holds 105 reactions.

Boundary reactions, extracellular space, both ways: Pyruvate; Mn2+; H2S; Pb; H+; Gly-Leu; Dulcose; Cl-; Gly-Tyr; Calomide; Citrate; Succinate; Zn2+; Vitamin B12r; N-Acetyl-D-glucosamine; L-Isoleucine; Methanol; L-Tyrosine; Gly-Met; GLUM; L-methionine R-oxide; Gly-Gln; Maltohexaose; Fumarate; Ala-Ala; Ala-His; Enterobactin; Riboflavin; Acetaldehyde; Cys-Gly; Cbl; Ala-Leu; Cu2+; met-L-ala-L; 2-Oxoglutarate; Tetrathionate; ala-L-asp-L; 5-Aminolevulinate; D-Mannose; 5-Methylthio-D-ribose; PPi; NH3; Heme; ala-L-glu-L; Gly-Cys; Phosphate; Salicin; Cd2+; Ca2+; CoA; D-Glucose; Maltose; Mg; gly-asn-L; Sulfate; L-Tryptophan; Ni2+; CO2; Sucrose; Ursin; L-Valine; Sulfite; Formate; Thyminose; Ala-Gln; D-Fructose; GSH; L-alanylglycine; gly-pro-L; tungstate; O2; AMP; gly-asp-L; Fe-enterochlin; H2O; Chorismate; D-Lactate; L-Leucine; gly-glu-L; L-Methionine; Hg2+; ala-L-Thr-L; H2S2O3; 4-Hydroxybenzoate; D-Methionine; Uracil; Folate; L-Methionine S-oxide; Acetate; fe3; Vitamin B12; D-Ribose; K+; Thiamin; Nitrite; D-Mannitol; Amylotriose; Glycerol; Fe2+; TRHL; BIOT; Co2+; Gly-Phe.
Boundary reactions, cytosol, leaves the system: glycogen(n-1); Biomass.